Mevalonate Branch of Isoprenoid Biosynthesis in Helicobacter pylori 26695
Subsystem of Helicobacter_pylori_26695_SEED_model (yw595/SEED), a genome-scale metabolic model of Helicobacter pylori 26695. It holds 9 reactions and 6 genes.

1. 1-Deoxy-D-xylulose-5-phosphate pyruvate-lyase (carboxylating), EC 2.2.1.7
   Pyruvate + H+ + Glyceraldehyde3-phosphate => CO2 + 1-deoxy-D-xylulose5-phosphate  (cytosol)
   Genes: peg.350

2. 1-Deoxy-D-xylulose-5-phosphate isomeroreductase, EC 1.1.1.267
   NADP + 2-C-methyl-D-erythritol4-phosphate <=> NADPH + H+ + 1-deoxy-D-xylulose5-phosphate  (cytosol)
   Genes: peg.212

3. isopentenyl-diphosphate:NAD(P)+ oxidoreductase, EC 1.17.1.2
   NADPH + H+ + 1-Hydroxy-2-methyl-2-butenyl 4-diphosphate => H2O + NADP + Isopentenyldiphosphate  (cytosol)
   Genes: peg.396

4. di-trans,poly-cis-Decaprenyl-diphosphate:isopentenyl-diphosphate, EC 2.5.1.31
   7 Isopentenyldiphosphate + trans,trans,cis-Geranylgeranyl diphosphate => 7 PPi + Bactoprenyl diphosphate  (cytosol)
   Genes: peg.1209

5. Farnesyl diphosphate:Isopentenyl diphosphate farnesyl transferase, EC 2.5.1.-
   Isopentenyldiphosphate + Farnesyldiphosphate => PPi + trans,trans,cis-Geranylgeranyl diphosphate  (cytosol)
   Genes: peg.1209

6. dimethyallyl diphosphate:NADP+ oxidoreductase, EC 1.17.1.2
   NADPH + H+ + 1-Hydroxy-2-methyl-2-butenyl 4-diphosphate => H2O + NADP + DMAPP  (cytosol)
   Genes: peg.396

7. CTP: 2-C-Methyl-D-erythritol 4-phosphate cytidylyltransferase, EC 2.7.7.60
   CTP + 2-C-methyl-D-erythritol4-phosphate <=> PPi + 4--cytidine5-diphospho-2-C-methyl-D-erythritol  (cytosol)
   Genes: peg.1007

8. ATP: 4-(Cytidine 5'-diphospho)-2-C-methyl-D-erythritol, EC 2.7.1.148
   ATP + 4--cytidine5-diphospho-2-C-methyl-D-erythritol <=> ADP + 2-phospho-4--cytidine5-diphospho-2-C-methyl-D-erythritol  (cytosol)
   Genes: peg.1430

9. 2-Phospho-4-(cytidine 5'-diphospho)-2-C-methyl-D-erythritol, EC 4.6.1.12
   2-phospho-4--cytidine5-diphospho-2-C-methyl-D-erythritol <=> CMP + 2-C-methyl-D-erythritol2-4-cyclodiphosphate  (cytosol)
   Genes: peg.1007

Genes: peg.1007, peg.1430, peg.1209, peg.350, peg.396, peg.212